iNV706 (SophiaSantos/DesignOptimizationMicrobialCommunities), a genome-scale metabolic model of an organism or community that the file does not name: subsystems with one or two reactions
The model file names no subsystems; reactions are grouped by the subsystem or pathway that their identifiers have in BiGG, VMH, KEGG or MetaCyc, so a group may be only a fragment of its pathway.

Nucleotides and nucleic acids
- Nicotinate D-ribonucleoside + Phosphate <-> H+ + Nicotinate + Alpha-D-Ribose 1-phosphate in the cytosol. Purine nucleoside phosphorylase  nebularine (EC 2.4.2.1), no gene assigned.
- Deoxyinosine + ATP C10H12N5O13P3 -> DIMP C10H12N4O7P + ADP C10H12N5O10P2 in the cytosol. Deoxyinosine kinase, no gene assigned.

Amino acids and related molecules
- N Formyl L methionine C6H10NO3S + H2O -> Formate + L-Methionine in the cytosol. Formylmethionine deformylase (EC 3.5.1.31), no gene assigned.
- 3-Hydroxy-2-methylpropanoate + Nicotinamide adenine dinucleotide -> 2-Methyl-3-oxopropanoate + H+ + Nicotinamide adenine dinucleotide - reduced in the cytosol. 3 hydroxyisobutyrate dehydrogenase, no gene assigned.

Cysteine Metabolism
- L-Serine + Acetyl-CoA <-> coa + O-Acetyl-L-serine in the cytosol. Serine O-acetyltransferase (EC 2.3.1.30), no gene assigned.
- Hydrogen sulfide + O-Acetyl-L-serine -> H+ + L-Cysteine + Acetate in the cytosol. Cysteine synthase (EC 2.5.1.47, 2.5.1.65), no gene assigned.

Citric Acid Cycle
- Citrate -> Oxaloacetate + Acetate in the cytosol. Citrate lyase (EC 4.1.3.6), no gene assigned.

Biomass and maintenance functions
- ATP C10H12N5O13P3 + H2O -> H+ + Phosphate + ADP C10H12N5O10P2 in the cytosol. ATP maintenance requirement (EC 3.6.1.15, 3.6.1.3, 3.6.1.5), no gene assigned.

Anaplerotic Reactions
- Diphosphate + H2O -> H+ + 2 Phosphate in the cytosol. Inorganic diphosphatase (EC 3.6.1.1), no gene assigned.
- Oxaloacetate + ATP C10H12N5O13P3 -> CO2 + Phosphoenolpyruvate + ADP C10H12N5O10P2 in the cytosol. Phosphoenolpyruvate carboxykinase (EC 4.1.1.49), no gene assigned.

Glutamate metabolism
- L-Glutamate + Ammonium + ATP C10H12N5O13P3 -> H+ + L-Glutamine + Phosphate + ADP C10H12N5O10P2 in the cytosol. Glutamine synthetase (EC 6.3.1.2), no gene assigned.

Starch and sucrose metabolism
- Maltose + H2O -> 2 D-Glucose in the cytosol. Alpha glucosidase (EC 3.2.1.20), no gene assigned.

Glycerolipid metabolism
- Nicotinamide adenine dinucleotide + Glycerol <-> Dihydroxyacetone + H+ + Nicotinamide adenine dinucleotide - reduced in the cytosol. Glycerol dehydratase (EC 4.2.1.30), no gene assigned.
- Dihydroxyacetone + ATP C10H12N5O13P3 -> H+ + ADP C10H12N5O10P2 + Dihydroxyacetone phosphate in the cytosol. Dihydroxyacetone kinase (EC 2.7.1.29), no gene assigned.

TCA cycle
- Pyruvate + ATP C10H12N5O13P3 + Bicarbonate -> H+ + Oxaloacetate + Phosphate + ADP C10H12N5O10P2 in the cytosol. Pyruvate carboxylase (EC 6.4.1.1), no gene assigned.

Glycine and Serine Metabolism
- 3-Phospho-D-glycerate + Nicotinamide adenine dinucleotide -> H+ + 3-Phosphohydroxypyruvate + Nicotinamide adenine dinucleotide - reduced in the cytosol. Phosphoglycerate dehydrogenase (EC 1.1.1.95), no gene assigned.
- L-Serine <-> Pyruvate + Ammonium in the cytosol. L-serine deaminase (EC 4.3.1.15, 4.3.1.17, 4.3.1.19), no gene assigned.

Propanoate metabolism
- 2,3,4,5-Tetrahydrodipicolinate + H2O + Acetyl-CoA <-> coa + N Acetyl L 2 amino 6 oxopimelate C9H11NO6 in the cytosol. ATP:propanoate adenyltransferase, no gene assigned.

Glutamate metabolism;Nitrogen metabolism;Arginine and proline metabolism
- L-Glutamate + Nicotinamide adenine dinucleotide phosphate + H2O <-> H+ + Nicotinamide adenine dinucleotide phosphate - reduced + Ammonium + 2-Oxoglutarate in the cytosol. Glutamate dehydrogenase (EC 1.4.1.2, 1.4.1.3, 1.4.1.4), no gene assigned.

Stickland Reaction
- Nicotinamide adenine dinucleotide + (S)-3-Methyl-2-oxopentanoate + coa <-> 2mbutcoa + Nicotinamide adenine dinucleotide - reduced + CO2 in the cytosol. Branched-chain-amino-acid transaminase, no gene assigned.

Transport, Peroxisomal
- H+ [cytosol] + L-Lactate [cytosol] <-> L-Lactate [extra Cellular] + H+ [extra Cellular]. Lactate transport, no gene assigned.

Vitamins and Cofactor Biosynthesis
- CTP C9H12N3O14P3 + L-Cysteine + D-4'-Phosphopantothenate -> N-((R)-4-Phosphopantothenoyl)-L-cysteine + H+ + Phosphate + CDP C9H12N3O11P2 in the cytosol. Phosphopantothenate-cysteine ligase (EC 6.3.2.5), no gene assigned.

Thiamine metabolism
- Thiamin + ATP C10H12N5O13P3 -> AMP C10H12N5O7P + H+ + Thiamine diphosphate in the cytosol. Thiamine diphosphokinase (EC 2.7.6.2), no gene assigned.
- 5-amino-1-(5-phospho-D-ribosyl)imidazole + H2O -> 4-Amino-5-hydroxymethyl-2-methylpyrimidine + 0.5 O2 + Phosphate + Glycolaldehyde in the cytosol. 4 amino 5 hydroxymethyl 2 methylpyrimidine synthetase, no gene assigned.

Respiration
- H+ + Nicotinamide adenine dinucleotide - reduced + O2 -> Nicotinamide adenine dinucleotide + Hydrogen peroxide in the cytosol. NOX1, no gene assigned.

PEP-dependent transporter
- D-Sorbitol [extra Cellular] + Phosphoenolpyruvate [cytosol] -> Pyruvate [cytosol] + D-Sorbitol 6-phosphate [cytosol]. D-sorbitol transport via PEP:Pyr PTS, no gene assigned.

Teichoic acid biosynthesis
- H+ + CTP C9H12N3O14P3 + Glycerol 3-phosphate -> Diphosphate + CDPglycerol C12H19N3O13P2 in the cytosol. Glycerol-3-phosphate cytidylyltransferase (EC 2.7.7.39), no gene assigned.

Nicotinate and nicotinamide metabolism
- H+ + Nicotinate + 5-Phospho-alpha-D-ribose 1-diphosphate -> Diphosphate + Nicotinate D-ribonucleotide in the cytosol. NAPRTase (rev) (EC 2.4.2.11), no gene assigned.

Glutathione metabolism
- Nicotinamide adenine dinucleotide phosphate + 2 Reduced glutathione <-> Oxidized glutathione + H+ + Nicotinamide adenine dinucleotide phosphate - reduced in the cytosol. GTHRD, no gene assigned.

COA SYNTHESIS
- H+ + ATP C10H12N5O13P3 + Pantetheine 4'-phosphate <-> Diphosphate + Dephospho-CoA in the cytosol. PTPAT, no gene assigned.

Pyrimidine metabolism
- Uridine + ITP C10H11N4O14P3 -> H+ + IDP C10H11N4O11P2 + UMP C9H11N2O9P in the cytosol. Uridine kinase (ITP:Uridine) (EC 2.7.1.48), no gene assigned.

NAD Metabolism
- H+ + Hydrogen peroxide + Nicotinamide adenine dinucleotide - reduced -> Nicotinamide adenine dinucleotide + 2 H2O in the cytosol. NPR, no gene assigned.

Phenylalanine metabolism
- H+ + Phenylpyruvate -> Phenylacetaldehyde + CO2 in the cytosol. PHPDC, no gene assigned.

Nitrogen metabolism
- O2 + 2 2-Nitropropane -> 2 H+ + 2 Acetone + 2 Nitrite in the cytosol. 2-nitropropane dioxygenase (EC 1.13.11.32, 1.13.12.16), no gene assigned.

Butanoate metabolism
- H2O + CO2 <-> H+ + Bicarbonate in the cytosol. HCO3 equilibration reaction (EC 4.2.1.1), no gene assigned.
- Nicotinamide adenine dinucleotide + 1but <-> bal + H+ + Nicotinamide adenine dinucleotide - reduced in the cytosol. 3-HYDROXYBUTYRATE-DEHYDROGENASE-RXN (EC 1.1.1.30), no gene assigned.

Oxidative Phosphorylation
- H+ + Oxidized thioredoxin + Nicotinamide adenine dinucleotide phosphate - reduced -> Nicotinamide adenine dinucleotide phosphate + Reduced thioredoxin in the cytosol. Thioredoxin reductase (NADPH) (EC 1.6.4.5, 1.8.1.9), no gene assigned.

Peptidoglycan Metabolism
- L-Lysine + ATP C10H12N5O13P3 + UDP-N-acetylmuramoyl-L-alanyl-D-glutamate -> UDP-N-acetylmuramoyl-L-alanyl-D-glutamyl-L-lysine + H+ + Phosphate + ADP C10H12N5O10P2 in the cytosol. UAAGLS1 (EC 6.3.2.7), no gene assigned.

Folate biosynthesis
- Dihydroneopterin -> 2 Amino 4 hydroxy 6 hydroxymethyl 7 8 dihydropteridine C7H9N5O2 + Glycolaldehyde in the cytosol. Dihydroneopterin aldolase, no gene assigned.

Histidine metabolism
- Alpha-D-Ribose 5-phosphate + ATP C10H12N5O13P3 <-> AMP C10H12N5O7P + H+ + 5-Phospho-alpha-D-ribose 1-diphosphate in the cytosol. Phosphoribosylpyrophosphate synthetase (EC 2.7.6.1), no gene assigned.

Glyoxylate Metabolism
- ATP C10H12N5O13P3 + glyc_R -> H+ + 3-Phospho-D-glycerate + ADP C10H12N5O10P2 in the cytosol. Glycerate kinase (EC 2.7.1.31), no gene assigned.

Tetrahydramethanopterin Biosynthesis
- 4-Aminobenzoate + 2 Amino 4 hydroxy 6 hydroxymethyl 7 8 dihydropteridine diphosphate C7H8N5O8P2 -> Diphosphate + Dihydropteroate in the cytosol. DHPS3, no gene assigned.

ROS Detoxification
- 2 Hydrogen peroxide -> 2 H2O + O2 in the cytosol. Catalase (EC 1.11.1.21, 1.11.1.6), no gene assigned.

Galactose metabolism
- UTP C9H11N2O15P3 + H+ + D-Glucose 1-phosphate <-> Diphosphate + UDPglucose in the cytosol. GALU, no gene assigned.

Central Metabolism
- Pyruvate + ATP C10H12N5O13P3 + Phosphate <-> AMP C10H12N5O7P + Diphosphate + H+ + Phosphoenolpyruvate in the cytosol. Pyruvate,phosphate dikinase. (EC 2.7.9.1), no gene assigned.

Membrane bioenergetics
- H+ + Menaquinone 7 C46H64O2 + Nicotinamide adenine dinucleotide - reduced -> Menaquinol 7 C46H66O2 + Nicotinamide adenine dinucleotide in the cytosol. NADH dehydrogenase  Menaquinone 7  no proton, no gene assigned.

Cholesterol metabolism
- H+ + coa + Hydroxymethylglutaryl CoA C27H39N7O20P3S <-> H2O + Acetoacetyl-CoA + Acetyl-CoA in the cytosol. Hydroxymethylglutaryl CoA synthase (EC 2.3.3.10), no gene assigned.

Glutamate metabolism;Nitrogen metabolism
- 2 L-Glutamate + Nicotinamide adenine dinucleotide phosphate <-> H+ + L-Glutamine + Nicotinamide adenine dinucleotide phosphate - reduced + 2-Oxoglutarate in the cytosol. Glutamate synthase (NADH) (EC 1.4.1.14), no gene assigned.

Transport, Inner Membrane
- Phosphoenolpyruvate [cytosol] + Cellobiose [extra Cellular] -> Pyruvate [cytosol] + 6-Phospho-beta-D-glucosyl-(1,4)-D-glucose [cytosol]. Cellobiose transport via PEPPyr PTS, no gene assigned.

Membrane Lipid Metabolism
- ATP C10H12N5O13P3 + Acetyl-CoA + Bicarbonate -> H+ + Malonyl CoA C24H33N7O19P3S + Phosphate + ADP C10H12N5O10P2 in the cytosol. Acetyl-CoA carboxylase (EC 6.4.1.2), no gene assigned.

Carbohydrate Metabolism
- H+ + alac_S -> actn_R + CO2 in the cytosol. Acetolactate decarboxylase (EC 4.1.1.5), no gene assigned.

Methionine and cysteine metabolism
- S-Ribosyl-L-homocysteine + H2O <-> L-Homocysteine + D-Ribose in the cytosol. RHC, no gene assigned.
- L-Homocysteine + 5mthglu -> thglu + L-Methionine in the cytosol. MTHPTGHM, no gene assigned.